Steroid biosynthesis in Lactiplantibacillus plantarum
Subsystem of Lactobacillus plantarum strain RI-509 (Tjmoutinho/Lactobacillus), a genome-scale metabolic model of Lactiplantibacillus plantarum. It holds 4 reactions and 1 gene.
The model file names no subsystems; reactions are grouped by the subsystem or pathway that their identifiers have in BiGG, VMH, KEGG or MetaCyc, so a group may be only a fragment of its pathway.

- S-Adenosyl-L-methionine + Cycloartenol <=> S-Adenosyl-homocysteine + H+ + 24-Methylenecycloartanol in the cytosol. rxn07312 (EC 2.1.1.41), encoded by 1590_._380_._peg_._556.
- S-Adenosyl-L-methionine + Zymosterol <=> S-Adenosyl-homocysteine + H+ + Fecosterol in the cytosol. S-Adenosyl-L-methionine:zymosterol C-methyltransferase (EC 2.1.1.41), encoded by 1590_._380_._peg_._556.
- Lanosterol => Squalene 2,3-oxide in the cytosol. (S)-2,3-Epoxysqualene mutase (cyclizing, lanosterol-forming) (EC 5.4.99.7), no gene assigned.
- H2O + NADP + Squalene 2,3-oxide => NADPH + O2 + H+ + Supraene in the cytosol. squalene,NADPH:oxygen oxidoreductase (2,3-epoxidizing) (EC 1.14.13.132, 1.14.99.7), no gene assigned.